Hyaluronan Metabolism in Homo sapiens
Subsystem of Jerby2010_Liver_Metabolism (synthetichealth/synthea), a genome-scale metabolic model of Homo sapiens. It holds 4 reactions and 6 genes.

- UDP-N-acetyl-D-glucosamine [cytoplasm] + UDP-D-glucuronate [cytoplasm] → 2 H+ [cytoplasm] + hyaluronan biosynthesis, precursor 1 [extracellular] + 2 UDP [cytoplasm]. hyaluronan synthase, encoded by (HAS3) or (HAS1) or (HAS3) or (HAS2).
- H2O + hyaluronan → D-Glucuronate + hyaluronan degradation product 1 in the lysosome. beta-glucuronidase, lysosomal, encoded by GUSB.
- H2O + hyaluronan degradation product 1 → N-Acetyl-D-glucosamine + hyaluronan biosynthesis, precursor 1 in the lysosome. beta-N-acetylhexosaminidase, lysosomal, encoded by (HEXA and HEXB) or (HEXA) or (HEXB).
- 2 H2O + hyaluronan biosynthesis, precursor 1 → N-Acetyl-D-glucosamine + D-Glucuronate in the lysosome. beta-glucuronidase, lysosomal, encoded by GUSB.